One subsystem of AGORA2 Enterococcus faecium UAA947, a genome-scale metabolic model of Enterococcus faecium UAA947, version 2.01: 4 reactions and 2 genes.

- Chloramphenicol + H+ + NADPH <-> H2O + NADP+ + Nitrosochloramphenicol in the cytosol. Chloramphenicol Microbiota nitroreduction, encoded by 1158541.3.579.peg.
- Clonazepam + 3 H+ + 3 NADPH <-> 7-Aminoclonazepam + 2 H2O + 3 NADP+ in the cytosol. Clonazepam Microbiota nitroreduction, encoded by 1158541.3.579.peg.
- Gemcitabine + H2O + H+ -> 2,2-Difluorodeoxyuridine + Ammonium in the cytosol. Cytidine Deaminase (Gemcitabine), encoded by 1158541.3.61.peg.
- 3 H+ + 3 NADPH + Nitrazepam, Benzalin, Neozepam <-> 7-Amino Nitrozepam + 2 H2O + 3 NADP+ in the cytosol. Nitrazepam Microbiota nitroreduction, encoded by 1158541.3.579.peg.

Genes: 1158541.3.579.peg, 1158541.3.61.peg

Subsystem: Drug metabolism